One subsystem of Path2Models BMID000000140269, a genome-scale metabolic model of Pongo abelii: 7 reactions and 7 genes.
The model assigns no subsystems; reactions are grouped by the KEGG pathway of their KEGG reaction, so a group may be only a fragment of its pathway. Arrows are two-way because the pipeline did not curate directions.

1. ATP:adenylylsulfate 3'-phosphotransferase, EC 2.7.1.25
   H(+) + 3'-phosphoadenosine-5'-phosphosulfate + ADP <=> adenosine 5'-phosphosulfate + ATP  (intracellular)
   Genes: PAPSS2 or PAPSS1 or BPNT2 or BPNT1

2. ATP:sulfate adenylyltransferase, EC 2.7.7.4
   H(+) + ATP + sulfate <=> diphosphate(3-) + adenosine 5'-phosphosulfate  (intracellular)
   Genes: PAPSS2 or PAPSS1

3. 3'-Phospho-5'-adenylyl sulfate 3'-phosphohydrolase, EC 3.1.3.7
   H2O + 3'-phosphoadenosine-5'-phosphosulfate <=> adenosine 5'-phosphosulfate + phosphate  (intracellular)
   Genes: BPNT2 or BPNT1 or PAPSS2 or PAPSS1

4. ADP:sulfate adenylyltransferase, EC 2.7.7.5
   H(+) + sulfate + ADP <=> adenosine 5'-phosphosulfate + phosphate  (intracellular)
   Genes: PAPSS2 or PAPSS1

5. Adenylylsulfate sulfohydrolase, EC 3.6.2.1
   H2O + adenosine 5'-phosphosulfate <=> 2 H(+) + AMP + sulfate  (intracellular)
   Genes: PAPSS2 or PAPSS1

6. 3'-phosphoadenylyl-sulfate sulfohydrolase, EC 2.8.2.-, 3.6.1.9, 3.6.2.2
   H2O + 3'-phosphoadenosine-5'-phosphosulfate <=> 2 H(+) + adenosine 3',5'-bisphosphate + sulfate  (intracellular)
   Genes: ENPP3 or ENPP1

7. Sulfite:oxygen oxidoreductase, EC 1.8.3.1
   H2O + dioxygen + HSO(3)(-) <=> H(+) + hydrogen peroxide + sulfate  (intracellular)
   Genes: SUOX

Subsystem: Sulfur metabolism